Lysine metabolism in an organism that the file does not name (part 2 of 2)
Subsystem of ecMouseGEM (ecModels, model), a genome-scale metabolic model of an organism that the file does not name. It holds 251 reactions and 52 genes.

118. (No10)
   0.011574 prot_Q6Q783 [cytosol] + pmet_MA-R08025 [nucleus] → H+ [nucleus] + histone-N6-methyl-L-lysine [nucleus] + SAH [nucleus]
   Genes: Kmt5c

119. (No11)
   0.011574 prot_O88491 [cytosol] + pmet_MA-R08025 [nucleus] → H+ [nucleus] + histone-N6-methyl-L-lysine [nucleus] + SAH [nucleus]
   Genes: Nsd1

120. (No12)
   0.011574 prot_Q8BVE8 [cytosol] + pmet_MA-R08025 [nucleus] → H+ [nucleus] + histone-N6-methyl-L-lysine [nucleus] + SAH [nucleus]
   Genes: Nsd2

121. (No13)
   0.011574 prot_Q6P2L6 [cytosol] + pmet_MA-R08025 [nucleus] → H+ [nucleus] + histone-N6-methyl-L-lysine [nucleus] + SAH [nucleus]
   Genes: Nsd3

122. (No14)
   0.011574 prot_E9PYH6 [cytosol] + pmet_MA-R08025 [nucleus] → H+ [nucleus] + histone-N6-methyl-L-lysine [nucleus] + SAH [nucleus]
   Genes: Setd1a

123. (No15)
   0.011574 prot_Q8CFT2 [cytosol] + pmet_MA-R08025 [nucleus] → H+ [nucleus] + histone-N6-methyl-L-lysine [nucleus] + SAH [nucleus]
   Genes: Setd1b

124. (No16)
   0.011574 prot_E9Q5F9 [cytosol] + pmet_MA-R08025 [nucleus] → H+ [nucleus] + histone-N6-methyl-L-lysine [nucleus] + SAH [nucleus]
   Genes: Setd2

125. (No17)
   0.011574 prot_Q8VHL1 [cytosol] + pmet_MA-R08025 [nucleus] → H+ [nucleus] + histone-N6-methyl-L-lysine [nucleus] + SAH [nucleus]
   Genes: Setd7

126. (No18)
   0.011574 prot_O88974 [cytosol] + pmet_MA-R08025 [nucleus] → H+ [nucleus] + histone-N6-methyl-L-lysine [nucleus] + SAH [nucleus]
   Genes: Setdb1

127. (No19)
   0.011574 prot_Q8C267 [cytosol] + pmet_MA-R08025 [nucleus] → H+ [nucleus] + histone-N6-methyl-L-lysine [nucleus] + SAH [nucleus]
   Genes: Setdb2

128. (No20)
   0.011574 prot_Q80UJ9 [cytosol] + pmet_MA-R08025 [nucleus] → H+ [nucleus] + histone-N6-methyl-L-lysine [nucleus] + SAH [nucleus]
   Genes: Setmar

129. (No21)
   0.011574 prot_O54864 [cytosol] + pmet_MA-R08025 [nucleus] → H+ [nucleus] + histone-N6-methyl-L-lysine [nucleus] + SAH [nucleus]
   Genes: Suv39h1

130. (No22)
   0.011574 prot_Q9EQQ0 [cytosol] + pmet_MA-R08025 [nucleus] → H+ [nucleus] + histone-N6-methyl-L-lysine [nucleus] + SAH [nucleus]
   Genes: Suv39h2

131. (No23)
   0.011574 prot_O08550 [cytosol] + 0.011574 prot_Q8BRH4 [cytosol] + pmet_MA-R08025 [nucleus] → H+ [nucleus] + histone-N6-methyl-L-lysine [nucleus] + SAH [nucleus]
   Genes: Kmt2b and Kmt2c

132. (No24)
   0.011574 prot_Q8BRH4 [cytosol] + 0.011574 prot_Q6PDK2 [cytosol] + pmet_MA-R08025 [nucleus] → H+ [nucleus] + histone-N6-methyl-L-lysine [nucleus] + SAH [nucleus]
   Genes: Kmt2c and Kmt2d

133. (No1)
   N6,N6,N6-trimethyl-L-lysine [endoplasmic reticulum] + H2O [endoplasmic reticulum] + 1.4393e-06 prot_Q6ZWQ7 [cytosol] + 1.4393e-06 prot_Q9CYN2 [cytosol] + 1.4393e-06 prot_Q9D8V7 [cytosol] + 1.4393e-06 prot_Q9D958 [cytosol] + 1.4393e-06 prot_Q9R0P6 [cytosol] → H+ [endoplasmic reticulum] + N6,N6,N6-trimethyl-L-lysine [endoplasmic reticulum] + [protein] [endoplasmic reticulum]
   Genes: Sec11a and Sec11c and Spcs1 and Spcs2 and Spcs3

134. Glycine Hydroxymethyltransferase, Mitochondrial (No1)
   H+ [mitochondria] + 3-hydroxy-N6,N6,N6-trimethyl-L-lysine [mitochondria] + 1.8519e-05 prot_Q9CZN7 [cytosol] → glycine [mitochondria] + 4-trimethylammoniobutanal [mitochondria]
   Genes: Shmt2

135. MA-R04740, EC 1.14.17.1
   1-piperideine-6-carboxylate + H+ + H2O → 2-aminoadipate 6-semialdehyde  (cytosol)

136. (reversible), EC 1.14.17.1
   2-aminoadipate 6-semialdehyde → 1-piperideine-6-carboxylate + H+ + H2O  (cytosol)

137. (No1)
   2-aminoadipate 6-semialdehyde + H2O + NAD+ + 7.9365e-05 prot_Q9DBF1 → 2 H+ + L-2-aminoadipate + NADH  (cytosol)
   Genes: Aldh7a1

138. (reversible) (No1)
   AKG + L-2-aminoadipate + 1.0825e-05 prot_Q9WVM8 → 2-oxoadipate + glutamate  (cytosol)
   Genes: Aadat

139. Hydroxylation of 2-Oxoadipate, EC 1.1.1.172
   2-oxoadipate + H+ + NADH → NAD+ + 2-Hydroxyadipic Acid  (cytosol)

140. Hydroxylation of 2-Oxoadipate (reversible), EC 1.1.1.172
   NAD+ + 2-Hydroxyadipic Acid → 2-oxoadipate + H+ + NADH  (cytosol)

141. (No1)
   2-oxoadipate + glutamate + 5.7392e-05 prot_Q9WVM8 → AKG + L-2-aminoadipate  (cytosol)
   Genes: Aadat

142. (No1)
   AKG + N6,N6,N6-trimethyl-L-lysine + O2 + 0.0084175 prot_Q91ZE0 → 3-hydroxy-N6,N6,N6-trimethyl-L-lysine + CO2 + succinate  (cytosol)
   Genes: Tmlhe

143. (No1)
   3-hydroxy-N6,N6,N6-trimethyl-L-lysine + H+ + 1.8519e-05 prot_Q9CZN7 → 4-trimethylammoniobutanal + glycine  (cytosol)
   Genes: Shmt2

144. (No1)
   4-trimethylammoniobutanal + H2O + NAD+ + 7.9365e-05 prot_Q9JLJ2 → gamma-butyrobetaine + 2 H+ + NADH  (cytosol)
   Genes: Aldh9a1

145. (No1)
   AKG + gamma-butyrobetaine + O2 + 5.2411e-05 prot_Q924Y0 → CO2 + L-carnitine + succinate  (cytosol)
   Genes: Bbox1

146. (arm)
   L-lysine + AKG + O2 → pmet_MA-R06983  (cytosol)
   Genes: Cercam or Plod1 or Plod2 or Plod3

147. (No1)
   pmet_MA-R06983 + 0.0034722 prot_A3KGW5 → CO2 + procollagen-5-hydroxy-L-lysine + succinate  (cytosol)
   Genes: Cercam

148. (arm)
   procollagen-5-hydroxy-L-lysine + UDP-galactose → pmet_MA-R06984  (cytosol)
   Genes: Colgalt1 or Colgalt2 or Plod3

149. (No1)
   pmet_MA-R06984 + 5.4616e-08 prot_Q8K297 → 5-(D-galactosyloxy)-L-lysine-procollagen + H+ + UDP  (cytosol)
   Genes: Colgalt1

150. (No1)
   5-(D-galactosyloxy)-L-lysine-procollagen + UDP-glucose + 3.858e-06 prot_Q9R0E1 → 1,2-D-glucosyl-5-D-(galactosyloxy)-L-lysine-procollagen + H+ + UDP  (cytosol)
   Genes: Plod3

151. (No2)
   pmet_MA-R06984 + 5.4616e-08 prot_Q6NVG7 → 5-(D-galactosyloxy)-L-lysine-procollagen + H+ + UDP  (cytosol)
   Genes: Colgalt2

152. (No3)
   5.4616e-08 prot_Q9R0E1 + pmet_MA-R06984 → 5-(D-galactosyloxy)-L-lysine-procollagen + H+ + UDP  (cytosol)
   Genes: Plod3

153. (No2)
   pmet_MA-R06983 + 0.0084175 prot_Q9R0E2 → CO2 + procollagen-5-hydroxy-L-lysine + succinate  (cytosol)
   Genes: Plod1

154. (No3)
   pmet_MA-R06983 + 0.0084175 prot_Q9R0B9 → CO2 + procollagen-5-hydroxy-L-lysine + succinate  (cytosol)
   Genes: Plod2

155. (No4)
   pmet_MA-R06983 + 0.0034722 prot_Q9R0E1 → CO2 + procollagen-5-hydroxy-L-lysine + succinate  (cytosol)
   Genes: Plod3

156. MA-R06974
   [protein] + lysine → L-lysine + H2O  (cytosol)

157. (arm)
   L-lysine + SAM → pmet_MA-R06975  (cytosol)
   Genes: Ash1l or Dot1l or Ehmt1 or Ehmt2 or Kmt2a or Kmt2e or Kmt5a or Kmt5b or Kmt5c or Nsd1 or Nsd2 or Nsd3 or Setd1a or Setd1b or Setd2 or Setd7 or Setdb1 or Setdb2 or Setmar or Smyd3 or Suv39h1 or Suv39h2 or (Kmt2b and Kmt2c) or (Kmt2c and Kmt2d)

158. (No1)
   0.011574 prot_Q99MY8 + pmet_MA-R06975 → N6-methyl-L-lysine + H+ + SAH  (cytosol)
   Genes: Ash1l

159. (arm)
   N6-methyl-L-lysine + SAM → pmet_MA-R06976  (cytosol)
   Genes: Ash1l or Dot1l or Ehmt1 or Ehmt2 or Kmt2a or Kmt2e or Kmt5a or Kmt5b or Kmt5c or Nsd1 or Nsd2 or Nsd3 or Setd1a or Setd1b or Setd2 or Setd7 or Setdb1 or Setdb2 or Setmar or Smyd3 or Suv39h1 or Suv39h2 or (Kmt2b and Kmt2c) or (Kmt2c and Kmt2d)

160. (No1)
   0.011574 prot_Q99MY8 + pmet_MA-R06976 → N6,N6-dimethyl-L-lysine + H+ + SAH  (cytosol)
   Genes: Ash1l

161. (arm)
   N6,N6-dimethyl-L-lysine + SAM → pmet_MA-R06977  (cytosol)
   Genes: Ash1l or Dot1l or Ehmt1 or Ehmt2 or Kmt2a or Kmt2e or Kmt5a or Kmt5b or Kmt5c or Nsd1 or Nsd2 or Nsd3 or Setd1a or Setd1b or Setd2 or Setd7 or Setdb1 or Setdb2 or Setmar or Smyd3 or Suv39h1 or Suv39h2 or (Kmt2b and Kmt2c) or (Kmt2c and Kmt2d)

162. (No1)
   0.011574 prot_Q99MY8 + pmet_MA-R06977 → N6,N6,N6-trimethyl-L-lysine + H+ + SAH  (cytosol)
   Genes: Ash1l

163. (No1)
   N6,N6,N6-trimethyl-L-lysine + H2O + 1.4393e-06 prot_Q6ZWQ7 + 1.4393e-06 prot_Q9CYN2 + 1.4393e-06 prot_Q9D8V7 + 1.4393e-06 prot_Q9D958 + 1.4393e-06 prot_Q9R0P6 → [protein] + H+ + N6,N6,N6-trimethyl-L-lysine  (cytosol)
   Genes: Sec11a and Sec11c and Spcs1 and Spcs2 and Spcs3

164. (No2)
   0.011574 prot_Q5DW34 + pmet_MA-R06977 → N6,N6,N6-trimethyl-L-lysine + H+ + SAH  (cytosol)
   Genes: Ehmt1

165. (No3)
   0.011574 prot_Q9Z148 + pmet_MA-R06977 → N6,N6,N6-trimethyl-L-lysine + H+ + SAH  (cytosol)
   Genes: Ehmt2

166. (No4)
   0.011574 prot_P55200 + pmet_MA-R06977 → N6,N6,N6-trimethyl-L-lysine + H+ + SAH  (cytosol)
   Genes: Kmt2a

167. (No5)
   0.011574 prot_Q3UG20 + pmet_MA-R06977 → N6,N6,N6-trimethyl-L-lysine + H+ + SAH  (cytosol)
   Genes: Kmt2e

168. (No6)
   0.011574 prot_Q2YDW7 + pmet_MA-R06977 → N6,N6,N6-trimethyl-L-lysine + H+ + SAH  (cytosol)
   Genes: Kmt5a

169. (No7)
   0.011574 prot_Q3U8K7 + pmet_MA-R06977 → N6,N6,N6-trimethyl-L-lysine + H+ + SAH  (cytosol)
   Genes: Kmt5b

170. (No8)
   0.011574 prot_Q6Q783 + pmet_MA-R06977 → N6,N6,N6-trimethyl-L-lysine + H+ + SAH  (cytosol)
   Genes: Kmt5c

171. (No9)
   0.011574 prot_O88491 + pmet_MA-R06977 → N6,N6,N6-trimethyl-L-lysine + H+ + SAH  (cytosol)
   Genes: Nsd1

172. (No10)
   0.011574 prot_Q8BVE8 + pmet_MA-R06977 → N6,N6,N6-trimethyl-L-lysine + H+ + SAH  (cytosol)
   Genes: Nsd2

173. (No11)
   0.011574 prot_Q6P2L6 + pmet_MA-R06977 → N6,N6,N6-trimethyl-L-lysine + H+ + SAH  (cytosol)
   Genes: Nsd3

174. (No12)
   0.011574 prot_E9PYH6 + pmet_MA-R06977 → N6,N6,N6-trimethyl-L-lysine + H+ + SAH  (cytosol)
   Genes: Setd1a

175. (No13)
   0.011574 prot_Q8CFT2 + pmet_MA-R06977 → N6,N6,N6-trimethyl-L-lysine + H+ + SAH  (cytosol)
   Genes: Setd1b

176. (No14)
   0.011574 prot_E9Q5F9 + pmet_MA-R06977 → N6,N6,N6-trimethyl-L-lysine + H+ + SAH  (cytosol)
   Genes: Setd2

177. (No15)
   0.011574 prot_Q8VHL1 + pmet_MA-R06977 → N6,N6,N6-trimethyl-L-lysine + H+ + SAH  (cytosol)
   Genes: Setd7

178. (No16)
   0.011574 prot_O88974 + pmet_MA-R06977 → N6,N6,N6-trimethyl-L-lysine + H+ + SAH  (cytosol)
   Genes: Setdb1

179. (No17)
   0.011574 prot_Q8C267 + pmet_MA-R06977 → N6,N6,N6-trimethyl-L-lysine + H+ + SAH  (cytosol)
   Genes: Setdb2

180. (No18)
   0.011574 prot_Q80UJ9 + pmet_MA-R06977 → N6,N6,N6-trimethyl-L-lysine + H+ + SAH  (cytosol)
   Genes: Setmar

181. (No19)
   0.011574 prot_Q9CWR2 + pmet_MA-R06977 → N6,N6,N6-trimethyl-L-lysine + H+ + SAH  (cytosol)
   Genes: Smyd3

182. (No20)
   0.011574 prot_O54864 + pmet_MA-R06977 → N6,N6,N6-trimethyl-L-lysine + H+ + SAH  (cytosol)
   Genes: Suv39h1

183. (No21)
   0.011574 prot_Q9EQQ0 + pmet_MA-R06977 → N6,N6,N6-trimethyl-L-lysine + H+ + SAH  (cytosol)
   Genes: Suv39h2

184. (No22)
   0.011574 prot_O08550 + 0.011574 prot_Q8BRH4 + pmet_MA-R06977 → N6,N6,N6-trimethyl-L-lysine + H+ + SAH  (cytosol)
   Genes: Kmt2b and Kmt2c

185. (No23)
   0.011574 prot_Q8BRH4 + 0.011574 prot_Q6PDK2 + pmet_MA-R06977 → N6,N6,N6-trimethyl-L-lysine + H+ + SAH  (cytosol)
   Genes: Kmt2c and Kmt2d

186. (No2)
   0.011574 prot_Q5DW34 + pmet_MA-R06976 → N6,N6-dimethyl-L-lysine + H+ + SAH  (cytosol)
   Genes: Ehmt1

187. (No3)
   0.011574 prot_Q9Z148 + pmet_MA-R06976 → N6,N6-dimethyl-L-lysine + H+ + SAH  (cytosol)
   Genes: Ehmt2

188. (No4)
   0.011574 prot_P55200 + pmet_MA-R06976 → N6,N6-dimethyl-L-lysine + H+ + SAH  (cytosol)
   Genes: Kmt2a

189. (No5)
   0.011574 prot_Q3UG20 + pmet_MA-R06976 → N6,N6-dimethyl-L-lysine + H+ + SAH  (cytosol)
   Genes: Kmt2e

190. (No6)
   0.011574 prot_Q2YDW7 + pmet_MA-R06976 → N6,N6-dimethyl-L-lysine + H+ + SAH  (cytosol)
   Genes: Kmt5a

191. (No7)
   0.011574 prot_Q3U8K7 + pmet_MA-R06976 → N6,N6-dimethyl-L-lysine + H+ + SAH  (cytosol)
   Genes: Kmt5b

192. (No8)
   0.011574 prot_Q6Q783 + pmet_MA-R06976 → N6,N6-dimethyl-L-lysine + H+ + SAH  (cytosol)
   Genes: Kmt5c

193. (No9)
   0.011574 prot_O88491 + pmet_MA-R06976 → N6,N6-dimethyl-L-lysine + H+ + SAH  (cytosol)
   Genes: Nsd1

194. (No10)
   0.011574 prot_Q8BVE8 + pmet_MA-R06976 → N6,N6-dimethyl-L-lysine + H+ + SAH  (cytosol)
   Genes: Nsd2

195. (No11)
   0.011574 prot_Q6P2L6 + pmet_MA-R06976 → N6,N6-dimethyl-L-lysine + H+ + SAH  (cytosol)
   Genes: Nsd3

196. (No12)
   0.011574 prot_E9PYH6 + pmet_MA-R06976 → N6,N6-dimethyl-L-lysine + H+ + SAH  (cytosol)
   Genes: Setd1a

197. (No13)
   0.011574 prot_Q8CFT2 + pmet_MA-R06976 → N6,N6-dimethyl-L-lysine + H+ + SAH  (cytosol)
   Genes: Setd1b

198. (No14)
   0.011574 prot_E9Q5F9 + pmet_MA-R06976 → N6,N6-dimethyl-L-lysine + H+ + SAH  (cytosol)
   Genes: Setd2

199. (No15)
   0.011574 prot_Q8VHL1 + pmet_MA-R06976 → N6,N6-dimethyl-L-lysine + H+ + SAH  (cytosol)
   Genes: Setd7

200. (No16)
   0.011574 prot_O88974 + pmet_MA-R06976 → N6,N6-dimethyl-L-lysine + H+ + SAH  (cytosol)
   Genes: Setdb1

201. (No17)
   0.011574 prot_Q8C267 + pmet_MA-R06976 → N6,N6-dimethyl-L-lysine + H+ + SAH  (cytosol)
   Genes: Setdb2

202. (No18)
   0.011574 prot_Q80UJ9 + pmet_MA-R06976 → N6,N6-dimethyl-L-lysine + H+ + SAH  (cytosol)
   Genes: Setmar

203. (No19)
   0.011574 prot_Q9CWR2 + pmet_MA-R06976 → N6,N6-dimethyl-L-lysine + H+ + SAH  (cytosol)
   Genes: Smyd3

204. (No20)
   0.011574 prot_O54864 + pmet_MA-R06976 → N6,N6-dimethyl-L-lysine + H+ + SAH  (cytosol)
   Genes: Suv39h1

205. (No21)
   0.011574 prot_Q9EQQ0 + pmet_MA-R06976 → N6,N6-dimethyl-L-lysine + H+ + SAH  (cytosol)
   Genes: Suv39h2

206. (No22)
   0.011574 prot_O08550 + 0.011574 prot_Q8BRH4 + pmet_MA-R06976 → N6,N6-dimethyl-L-lysine + H+ + SAH  (cytosol)
   Genes: Kmt2b and Kmt2c

207. (No23)
   0.011574 prot_Q8BRH4 + 0.011574 prot_Q6PDK2 + pmet_MA-R06976 → N6,N6-dimethyl-L-lysine + H+ + SAH  (cytosol)
   Genes: Kmt2c and Kmt2d

208. (No2)
   0.011574 prot_Q5DW34 + pmet_MA-R06975 → N6-methyl-L-lysine + H+ + SAH  (cytosol)
   Genes: Ehmt1

209. (No3)
   0.011574 prot_Q9Z148 + pmet_MA-R06975 → N6-methyl-L-lysine + H+ + SAH  (cytosol)
   Genes: Ehmt2

210. (No4)
   0.011574 prot_P55200 + pmet_MA-R06975 → N6-methyl-L-lysine + H+ + SAH  (cytosol)
   Genes: Kmt2a

211. (No5)
   0.011574 prot_Q3UG20 + pmet_MA-R06975 → N6-methyl-L-lysine + H+ + SAH  (cytosol)
   Genes: Kmt2e

212. (No6)
   0.011574 prot_Q2YDW7 + pmet_MA-R06975 → N6-methyl-L-lysine + H+ + SAH  (cytosol)
   Genes: Kmt5a

213. (No7)
   0.011574 prot_Q3U8K7 + pmet_MA-R06975 → N6-methyl-L-lysine + H+ + SAH  (cytosol)
   Genes: Kmt5b

214. (No8)
   0.011574 prot_Q6Q783 + pmet_MA-R06975 → N6-methyl-L-lysine + H+ + SAH  (cytosol)
   Genes: Kmt5c

215. (No9)
   0.011574 prot_O88491 + pmet_MA-R06975 → N6-methyl-L-lysine + H+ + SAH  (cytosol)
   Genes: Nsd1

216. (No10)
   0.011574 prot_Q8BVE8 + pmet_MA-R06975 → N6-methyl-L-lysine + H+ + SAH  (cytosol)
   Genes: Nsd2

217. (No11)
   0.011574 prot_Q6P2L6 + pmet_MA-R06975 → N6-methyl-L-lysine + H+ + SAH  (cytosol)
   Genes: Nsd3

218. (No12)
   0.011574 prot_E9PYH6 + pmet_MA-R06975 → N6-methyl-L-lysine + H+ + SAH  (cytosol)
   Genes: Setd1a

219. (No13)
   0.011574 prot_Q8CFT2 + pmet_MA-R06975 → N6-methyl-L-lysine + H+ + SAH  (cytosol)
   Genes: Setd1b

220. (No14)
   0.011574 prot_E9Q5F9 + pmet_MA-R06975 → N6-methyl-L-lysine + H+ + SAH  (cytosol)
   Genes: Setd2

221. (No15)
   0.011574 prot_Q8VHL1 + pmet_MA-R06975 → N6-methyl-L-lysine + H+ + SAH  (cytosol)
   Genes: Setd7

222. (No16)
   0.011574 prot_O88974 + pmet_MA-R06975 → N6-methyl-L-lysine + H+ + SAH  (cytosol)
   Genes: Setdb1

223. (No17)
   0.011574 prot_Q8C267 + pmet_MA-R06975 → N6-methyl-L-lysine + H+ + SAH  (cytosol)
   Genes: Setdb2

224. (No18)
   0.011574 prot_Q80UJ9 + pmet_MA-R06975 → N6-methyl-L-lysine + H+ + SAH  (cytosol)
   Genes: Setmar

225. (No19)
   0.011574 prot_Q9CWR2 + pmet_MA-R06975 → N6-methyl-L-lysine + H+ + SAH  (cytosol)
   Genes: Smyd3

226. (No20)
   0.011574 prot_O54864 + pmet_MA-R06975 → N6-methyl-L-lysine + H+ + SAH  (cytosol)
   Genes: Suv39h1

227. (No21)
   0.011574 prot_Q9EQQ0 + pmet_MA-R06975 → N6-methyl-L-lysine + H+ + SAH  (cytosol)
   Genes: Suv39h2

228. (No22)
   0.011574 prot_O08550 + 0.011574 prot_Q8BRH4 + pmet_MA-R06975 → N6-methyl-L-lysine + H+ + SAH  (cytosol)
   Genes: Kmt2b and Kmt2c

229. (No23)
   0.011574 prot_Q8BRH4 + 0.011574 prot_Q6PDK2 + pmet_MA-R06975 → N6-methyl-L-lysine + H+ + SAH  (cytosol)
   Genes: Kmt2c and Kmt2d

230. Formation of Homocitrulline, EC 2.1.3.8
   carbamoyl-phosphate + lysine → H+ + Pi + Homocitrulline  (cytosol)

231. Formation of Homocitrulline (reversible), EC 2.1.3.8
   H+ + Pi + Homocitrulline → carbamoyl-phosphate + lysine  (cytosol)

232. Hydrolysis of Acetyl-Lysine (reversible), EC 3.5.1.17
   acetate + lysine → H2O + Acetyl-L-Lysine  (cytosol)

233. Hydrolysis of Acetyl-Lysine, EC 3.5.1.17
   H2O + Acetyl-L-Lysine → acetate + lysine  (cytosol)

234. Acyl Coenzyme A Dehydrogenase for Glutaryl Coenzyme A, Forming Trans-Delta-2-Glutaryl Coenzyme A
   FAD + glutaryl-CoA → FADH2 + Trans-Delta-2-Glutaryl Coenzyme A  (mitochondria)

235. Acyl Coenzyme A Dehydrogenase for Glutaryl Coenzyme A, Forming 3-Hydroxy-Glutaryl Coenzyme A
   H2O + Trans-Delta-2-Glutaryl Coenzyme A → 3-Hydroxy-Glutaryl Coenzyme A  (mitochondria)

236. Formation of 3-Hydroxy-Glutarate
   H2O + 3-Hydroxy-Glutaryl Coenzyme A → CoA + H+ + 3-Hydroxy-Glutarate  (mitochondria)

237. Formation of Glutaconyl Coenzyme A
   FAD + glutaryl-CoA → FADH2 + Glutaconyl Coenzyme A  (mitochondria)

238. Formation of Glutaconic Acid
   H2O + Glutaconyl Coenzyme A → CoA + H+ + Glutaconate  (mitochondria)

239. (No1)
   2-oxoadipate [mitochondria] + CoA [mitochondria] + NAD+ [mitochondria] + 4.8393e-07 prot_O08749 [cytosol] + 4.8393e-07 prot_Q60597 [cytosol] + 4.8393e-07 prot_Q9D2G2 [cytosol] → CO2 [mitochondria] + glutaryl-CoA [mitochondria] + NADH [mitochondria]
   Genes: Dld and Dlst and Ogdh

240. (No1)
   AKG [mitochondria] + H+ [mitochondria] + lysine [mitochondria] + NADPH [mitochondria] + 1.7361e-06 prot_Q99K67 [cytosol] → H2O [mitochondria] + NADP+ [mitochondria] + saccharopine [mitochondria]
   Genes: Aass

241. (arm)
   H2O + NAD+ + saccharopine → pmet_MA-R04667  (mitochondria)
   Genes: Aass or Sccpdh

242. (No1)
   5.9481e-05 prot_Q99K67 [cytosol] + pmet_MA-R04667 [mitochondria] → 2-aminoadipate 6-semialdehyde [mitochondria] + glutamate [mitochondria] + H+ [mitochondria] + NADH [mitochondria]
   Genes: Aass

243. (No1)
   2-aminoadipate 6-semialdehyde [mitochondria] + H2O [mitochondria] + NAD+ [mitochondria] + 7.9365e-05 prot_Q9DBF1 [cytosol] → 2 H+ [mitochondria] + L-2-aminoadipate [mitochondria] + NADH [mitochondria]
   Genes: Aldh7a1

244. (reversible) (No1)
   AKG [mitochondria] + L-2-aminoadipate [mitochondria] + 1.0825e-05 prot_Q9WVM8 [cytosol] → 2-oxoadipate [mitochondria] + glutamate [mitochondria]
   Genes: Aadat

245. (No1)
   2-oxoadipate [mitochondria] + glutamate [mitochondria] + 5.7392e-05 prot_Q9WVM8 [cytosol] → AKG [mitochondria] + L-2-aminoadipate [mitochondria]
   Genes: Aadat

246. (arm)
   2-oxoadipate + H+ + lipoamide → pmet_MA-R04599  (mitochondria)
   Genes: Dhtkd1 or Ogdh or Ogdhl

247. (No1)
   pmet_MA-R04599 [mitochondria] + 3.9739e-06 prot_A2ATU0 [cytosol] → CO2 [mitochondria] + S-glutaryldihydrolipoamide [mitochondria]
   Genes: Dhtkd1

248. (No1)
   CoA [mitochondria] + S-glutaryldihydrolipoamide [mitochondria] + 2.8461e-06 prot_Q9D2G2 [cytosol] → dihydrolipoamide [mitochondria] + glutaryl-CoA [mitochondria]
   Genes: Dlst

249. (No2)
   3.9739e-06 prot_Q60597 [cytosol] + pmet_MA-R04599 [mitochondria] → CO2 [mitochondria] + S-glutaryldihydrolipoamide [mitochondria]
   Genes: Ogdh

250. (No2)
   pmet_MA-R04667 [mitochondria] + 5.0505e-06 prot_Q8R127 [cytosol] → 2-aminoadipate 6-semialdehyde [mitochondria] + glutamate [mitochondria] + H+ [mitochondria] + NADH [mitochondria]
   Genes: Sccpdh

251. (No1)
   H2O [mitochondria] + NADP+ [mitochondria] + saccharopine [mitochondria] + 5.0505e-06 prot_Q99K67 [cytosol] → 2-aminoadipate 6-semialdehyde [mitochondria] + glutamate [mitochondria] + H+ [mitochondria] + NADPH [mitochondria]
   Genes: Aass